Cardiolipin Biosynthesis CL(a-13:0/21:0/23:0/a-25:0) (SMP0338819)

Organism: Mus musculus
Category: Metabolite Pathway / Metabolic

Summary
Cardiolipin (CL) is an important component of the inner mitochondrial membrane where it constitutes about 20% of the total lipid composition. It is essential for the optimal function of numerous enzymes that are involved in mitochondrial energy metabolism (Wikipedia). Cardiolipin biosynthesis occurs mainly in the mitochondria, but there also exists an alternative synthesis route for CDP-diacylglycerol that takes place in the endoplasmic reticulum. This second route may supplement this pathway. All membrane-localized enzymes are coloured dark green in the image. First, dihydroxyacetone phosphate (or glycerone phosphate) from glycolysis is used by the cytosolic enzyme glycerol-3-phosphate dehydrogenase [NAD(+)] to synthesize sn-glycerol 3-phosphate. Second, the mitochondrial outer membrane enzyme glycerol-3-phosphate acyltransferase esterifies an acyl-group to the sn-1 position of sn-glycerol 3-phosphate to form 1-acyl-sn-glycerol 3-phosphate (lysophosphatidic acid or LPA). Third, the enzyme 1-acyl-sn-glycerol-3-phosphate acyltransferase converts LPA into phosphatidic acid (PA or 1,2-diacyl-sn-glycerol 3-phosphate) by esterifying an acyl-group to the sn-2 position of the glycerol backbone. PA is then transferred to the inner mitochondrial membrane to continue cardiolipin synthesis. Fourth, magnesium-dependent phosphatidate cytidylyltransferase catalyzes the conversion of PA into CDP-diacylglycerol. Fifth, CDP-diacylglycerol--glycerol-3-phosphate 3-phosphatidyltransferase synthesizes phosphatidylglycerophosphate (PGP). Sixth, phosphatidylglycerophosphatase and protein-tyrosine phosphatase dephosphorylates PGP to form phosphatidylglycerol (PG). Last, cardiolipin synthase catalyzes the synthesis of cardiolipin by transferring a phosphatidyl group from a second CDP-diacylglycerol to PG. It requires a divalent metal cation cofactor.

References
PMID 3027100, PMID 3755721, PMID 3015943, PMID 1721057, PMID 16682971, PMID 16141072